Alanine and aspartate metabolism in Klebsiella pneumoniae subsp pneumoniae WGLW1
Subsystem of AGORA2 Klebsiella pneumoniae subsp pneumoniae WGLW1, a genome-scale metabolic model of Klebsiella pneumoniae subsp pneumoniae WGLW1, version 2.01. It holds 14 reactions and 27 genes.
Reactions are grouped by the subsystem they have in other AGORA2 strains.

1. Alanine glyoxylate aminotransferase (irreversible), EC 2.6.1.44
   L-alanine + glyoxylate -> Glycine + Pyruvate  (cytoplasm)
   Genes: HMPREF1305_RS13015 and HMPREF1305_RS13015

2. Alanine Racemase, EC 5.1.1.1
   L-alanine <-> D-alanine  (cytoplasm)
   Genes: HMPREF1305_RS15680 or HMPREF1305_RS02120 or WP_002910887.1 or WP_002884943.1

3. D-alanine--D-alanine ligase (EC 6.3.2.4)
   2 D-alanine + ATP -> ADP + D-Alanyl-D-alanine + H+ + phosphate  (cytoplasm)

4. D-Amino acid dehydrogenase, EC 1.4.99.1
   D-alanine + FAD + H2O -> FADH2 + Ammonium + Pyruvate  (cytoplasm)
   Genes: WP_004175465.1 or HMPREF1305_RS15685 or HMPREF1305_RS15050

5. N-Acetyl-L-Aspartate Amidohydrolase, EC 3.5.1.15
   N-acetyl-L-aspartate(2-) + H2O -> Acetate + L-aspartate  (cytoplasm)
   Genes: HMPREF1305_RS10585 or WP_002898927.1

6. Argininosuccinate Synthase, EC 6.3.4.5
   L-aspartate + ATP + L-citrulline -> AMP + N(omega)-(L-Arginino)succinate + H+ + Diphosphate  (cytoplasm)
   Genes: WP_004144895.1 or HMPREF1305_RS22795

7. Argininosuccinate Lyase, EC 4.3.2.1
   N(omega)-(L-Arginino)succinate <-> L-arginine + Fumarate  (cytoplasm)
   Genes: WP_004146283.1 or HMPREF1305_RS01235

8. Asparagine Synthase (Glutamine-Hydrolysing), EC 6.3.5.4
   L-aspartate + ATP + L-glutamine + H2O -> AMP + L-asparagine + L-glutamate + H+ + Diphosphate  (cytoplasm)
   Genes: HMPREF1305_RS08180

9. L Aspartate ammonia ligase ADP forming
   L-aspartate + ATP + Ammonium <-> ADP + L-asparagine + H+ + phosphate  (cytoplasm)
   Genes: HMPREF1305_RS21675

10. L-Asparagine:hydroxylamine gamma-aspartyltransferase
   L-asparagine + H+ + Hydroxylamine <-> L-Aspartylhydroxamate + Ammonium  (cytoplasm)
   Genes: WP_002894943.1

11. L-Asparagine Amidohydrolase / Cyanoamino Acid Metabolism / Nitrogen Metabolism Ec:3.5.1.1 Ec:3.5.1.38
   L-asparagine + H2O -> L-aspartate + Ammonium  (cytoplasm)
   Genes: HMPREF1305_RS10410 or WP_004150784.1

12. asparagine synthetase, EC 6.3.1.1
   L-aspartate + ATP + Ammonium -> AMP + L-asparagine + H+ + Diphosphate  (cytoplasm)
   Genes: HMPREF1305_RS25510

13. L-aspartase, EC 4.3.1.1
   L-aspartate -> Fumarate + Ammonium  (cytoplasm)
   Genes: WP_004177762.1 or HMPREF1305_RS02555

14. Aspartate Transaminase, EC 2.6.1.1
   2-Oxoglutarate + L-aspartate <-> L-glutamate + Oxaloacetate  (cytoplasm)
   Genes: HMPREF1305_RS07540 or HMPREF1305_RS06210 or HMPREF1305_RS09470 or HMPREF1305_RS11350 or HMPREF1305_RS07545